blankName (saracardoso/Metabolic_Models): Transport reactions (part 15 of 20)
Organism: Homo sapiens
4034 reactions and 586 genes.

- H+ [extracellular] + Arginyl-Seryl-Serine [extracellular] → H+ [cytosol] + Arginyl-Seryl-Serine [cytosol]. Transport of ArgSerSer, Extracellular, encoded by SLC15A1 or SLC15A2. Closed in the default model.
- H+ [extracellular] + Argtyrval [extracellular] → H+ [cytosol] + Argtyrval [cytosol]. Transport of ArgtyrVal, Extracellular, encoded by SLC15A1 or SLC15A2. Closed in the default model.
- H+ [extracellular] + Arginyl-Valyl-Cysteine [extracellular] → H+ [cytosol] + Arginyl-Valyl-Cysteine [cytosol]. Transport of ArgValCys, Extracellular, encoded by SLC15A1 or SLC15A2. Closed in the default model.
- H+ [extracellular] + Arginyl-Valyl-Tryptophan [extracellular] → H+ [cytosol] + Arginyl-Valyl-Tryptophan [cytosol]. Transport of ArgValTrp, Extracellular, encoded by SLC15A1 or SLC15A2. Closed in the default model.
- H+ [extracellular] + Asparaginyl-Asparaginyl-Arginine [extracellular] → H+ [cytosol] + Asparaginyl-Asparaginyl-Arginine [cytosol]. Transport of AsnAsnArg, Extracellular, encoded by SLC15A1 or SLC15A2. Closed in the default model.
- H+ [extracellular] + Asparaginyl-Cysteinyl-Cysteine [extracellular] → H+ [cytosol] + Asparaginyl-Cysteinyl-Cysteine [cytosol]. Transport of AsnCysCys, Extracellular, encoded by SLC15A1 or SLC15A2. Closed in the default model.
- H+ [extracellular] + Asparaginyl-Methionyl-Proline [extracellular] → H+ [cytosol] + Asparaginyl-Methionyl-Proline [cytosol]. Transport of AsnMetPro, Extracellular, encoded by SLC15A1 or SLC15A2. Closed in the default model.
- H+ [extracellular] + Asparaginyl-Phenylalanyl-Aspartate [extracellular] → H+ [cytosol] + Asparaginyl-Phenylalanyl-Aspartate [cytosol]. Transport of AsnPheAsp, Extracellular, encoded by SLC15A1 or SLC15A2. Closed in the default model.
- H+ [extracellular] + Asparaginyl-Phenylalanyl-Cysteine [extracellular] → H+ [cytosol] + Asparaginyl-Phenylalanyl-Cysteine [cytosol]. Transport of AsnPheCys, Extracellular, encoded by SLC15A1 or SLC15A2. Closed in the default model.
- H+ [extracellular] + Asparaginyl-Tyrosyl-Glycine [extracellular] → H+ [cytosol] + Asparaginyl-Tyrosyl-Glycine [cytosol]. Transport of AsntyrGly, Extracellular, encoded by SLC15A1 or SLC15A2. Closed in the default model.
- H+ [extracellular] + Asparaginyl-Tyrosyl-Phenylalanine [extracellular] → H+ [cytosol] + Asparaginyl-Tyrosyl-Phenylalanine [cytosol]. Transport of AsntyrPhe, Extracellular, encoded by SLC15A1 or SLC15A2. Closed in the default model.
- H+ [extracellular] + Asparaginyl-Tyrosyl-Threonine [extracellular] → H+ [cytosol] + Asparaginyl-Tyrosyl-Threonine [cytosol]. Transport of AsntyrThr, Extracellular, encoded by SLC15A1 or SLC15A2. Closed in the default model.
- H+ [extracellular] + Asparaginyl-Alanyl-Arginine [extracellular] → H+ [cytosol] + Asparaginyl-Alanyl-Arginine [cytosol]. Transport of AspAlaArg, Extracellular, encoded by SLC15A1 or SLC15A2. Closed in the default model.
- H+ [extracellular] + Aspartyl-Asparaginyl-Glutamate [extracellular] → H+ [cytosol] + Aspartyl-Asparaginyl-Glutamate [cytosol]. Transport of AspAsnGlu, Extracellular, encoded by SLC15A1 or SLC15A2. Closed in the default model.
- H+ [extracellular] + Aspartyl-Glutamate [extracellular] → H+ [cytosol] + Aspartyl-Glutamate [cytosol]. Transport of AspGlu, Extracellular, encoded by SLC15A1 or SLC15A2. Closed in the default model.
- H+ [extracellular] + Aspartyl-Glutamyl-Proline [extracellular] → H+ [cytosol] + Aspartyl-Glutamyl-Proline [cytosol]. Transport of AspGluPro, Extracellular, encoded by SLC15A1 or SLC15A2. Closed in the default model.
- H+ [extracellular] + Aspartyl-Glutamyl-Tryptophan [extracellular] → H+ [cytosol] + Aspartyl-Glutamyl-Tryptophan [cytosol]. Transport of AspGluTrp, Extracellular, encoded by SLC15A1 or SLC15A2. Closed in the default model.
- H+ [extracellular] + Aspartyl-Histidyl-Cysteine [extracellular] → H+ [cytosol] + Aspartyl-Histidyl-Cysteine [cytosol]. Transport of AspHisCys, Extracellular, encoded by SLC15A1 or SLC15A2. Closed in the default model.
- H+ [extracellular] + Aspartyl-Histidyl-Proline [extracellular] → H+ [cytosol] + Aspartyl-Histidyl-Proline [cytosol]. Transport of AspHisPro, Extracellular, encoded by SLC15A1 or SLC15A2. Closed in the default model.
- H+ [extracellular] + Aspartyl-Lysyl-Glutamate [extracellular] → H+ [cytosol] + Aspartyl-Lysyl-Glutamate [cytosol]. Transport of AspLysGlu, Extracellular, encoded by SLC15A1 or SLC15A2. Closed in the default model.
- H+ [extracellular] + Aspartyl-Lysyl-Histidine [extracellular] → H+ [cytosol] + Aspartyl-Lysyl-Histidine [cytosol]. Transport of AspLysHis, Extracellular, encoded by SLC15A1 or SLC15A2. Closed in the default model.
- H+ [extracellular] + Aspartyl-Methionyl-Aspartate [extracellular] → H+ [cytosol] + Aspartyl-Methionyl-Aspartate [cytosol]. Transport of AspMetAsp, Extracellular, encoded by SLC15A1 or SLC15A2. Closed in the default model.
- H+ [extracellular] + Aspartyl-Prolyl-Lysine [extracellular] → H+ [cytosol] + Aspartyl-Prolyl-Lysine [cytosol]. Transport of AspProLys, Extracellular, encoded by SLC15A1 or SLC15A2. Closed in the default model.
- H+ [extracellular] + Aspartyl-Valyl-Asparagine [extracellular] → H+ [cytosol] + Aspartyl-Valyl-Asparagine [cytosol]. Transport of AspValAsn, Extracellular, encoded by SLC15A1 or SLC15A2. Closed in the default model.
- H+ [extracellular] + Cystyl-Asparaginyl-Methionine [extracellular] → H+ [cytosol] + Cystyl-Asparaginyl-Methionine [cytosol]. Transport of CysAsnMet, Extracellular, encoded by SLC15A1 or SLC15A2. Closed in the default model.
- H+ [extracellular] + Cystyl-Aspartyl-Phenylalanine [extracellular] → H+ [cytosol] + Cystyl-Aspartyl-Phenylalanine [cytosol]. Transport of CysAspPhe, Extracellular, encoded by SLC15A1 or SLC15A2. Closed in the default model.
- H+ [extracellular] + Cystyl-Cysteine [extracellular] → H+ [cytosol] + Cystyl-Cysteine [cytosol]. Transport of CysCys, Extracellular, encoded by SLC15A1 or SLC15A2. Closed in the default model.
- H+ [extracellular] + Cystyl-Glutaminyl-Methionine [extracellular] → H+ [cytosol] + Cystyl-Glutaminyl-Methionine [cytosol]. Transport of CysGlnMet, Extracellular, encoded by SLC15A1 or SLC15A2. Closed in the default model.
- H+ [extracellular] + Cystyl-Glutamyl-Histidine [extracellular] → H+ [cytosol] + Cystyl-Glutamyl-Histidine [cytosol]. Transport of CysGluHis, Extracellular, encoded by SLC15A1 or SLC15A2. Closed in the default model.
- H+ [extracellular] + Cystyl-Glutamyl-Tryptophan [extracellular] → H+ [cytosol] + Cystyl-Glutamyl-Tryptophan [cytosol]. Transport of CysGluTrp, Extracellular, encoded by SLC15A1 or SLC15A2. Closed in the default model.
- H+ [extracellular] + Cystyl-Leucyl-Threonine [extracellular] → H+ [cytosol] + Cystyl-Leucyl-Threonine [cytosol]. Transport of CysLeuThr, Extracellular, encoded by SLC15A1 or SLC15A2. Closed in the default model.
- H+ [extracellular] + Cystyl-Seryl-Methionine [extracellular] → H+ [cytosol] + Cystyl-Seryl-Methionine [cytosol]. Transport of CysSerMet, Extracellular, encoded by SLC15A1 or SLC15A2. Closed in the default model.
- H+ [extracellular] + Cystyl-Tyrosyl-Asparagine [extracellular] → H+ [cytosol] + Cystyl-Tyrosyl-Asparagine [cytosol]. Transport of CystyrAsn, Extracellular, encoded by SLC15A1 or SLC15A2. Closed in the default model.
- H+ [extracellular] + Glutaminyl-Asparaginyl-Glutamine [extracellular] → H+ [cytosol] + Glutaminyl-Asparaginyl-Glutamine [cytosol]. Transport of GlnAsnGln, Extracellular, encoded by SLC15A1 or SLC15A2. Closed in the default model.
- H+ [extracellular] + Glutaminyl-Histidyl-Histidine [extracellular] → H+ [cytosol] + Glutaminyl-Histidyl-Histidine [cytosol]. Transport of GlnHisHis, Extracellular, encoded by SLC15A1 or SLC15A2. Closed in the default model.
- H+ [extracellular] + Glutaminyl-Histidyl-Lysine [extracellular] → H+ [cytosol] + Glutaminyl-Histidyl-Lysine [cytosol]. Transport of GlnHisLys, Extracellular, encoded by SLC15A1 or SLC15A2. Closed in the default model.
- H+ [extracellular] + Glutaminyl-Lysyl-Lysine [extracellular] → H+ [cytosol] + Glutaminyl-Lysyl-Lysine [cytosol]. Transport of GlnLysLys, Extracellular, encoded by SLC15A1 or SLC15A2. Closed in the default model.
- H+ [extracellular] + Glutaminyl-Lysyl-Tryptophan [extracellular] → H+ [cytosol] + Glutaminyl-Lysyl-Tryptophan [cytosol]. Transport of GlnLysTrp, Extracellular, encoded by SLC15A1 or SLC15A2. Closed in the default model.
- H+ [extracellular] + Glutaminyl-Prolyl-Glutamate [extracellular] → H+ [cytosol] + Glutaminyl-Prolyl-Glutamate [cytosol]. Transport of GlnProGlu, Extracellular, encoded by SLC15A1 or SLC15A2. Closed in the default model.
- H+ [extracellular] + Glutaminyl-Tryptophanyl-Glutamate [extracellular] → H+ [cytosol] + Glutaminyl-Tryptophanyl-Glutamate [cytosol]. Transport of GlnTrpGlu, Extracellular, encoded by SLC15A1 or SLC15A2. Closed in the default model.
- H+ [extracellular] + Glutaminyl-Tyrosyl-Leucine [extracellular] → H+ [cytosol] + Glutaminyl-Tyrosyl-Leucine [cytosol]. Transport of GlntyrLeu, Extracellular, encoded by SLC15A1 or SLC15A2. Closed in the default model.
- H+ [extracellular] + Glutaminyl-Arginyl-Leucine [extracellular] → H+ [cytosol] + Glutaminyl-Arginyl-Leucine [cytosol]. Transport of GluArgLeu, Extracellular, encoded by SLC15A1 or SLC15A2. Closed in the default model.
- H+ [extracellular] + Glutaminyl-Asparaginyl-Leucine [extracellular] → H+ [cytosol] + Glutaminyl-Asparaginyl-Leucine [cytosol]. Transport of GluAsnLeu, Extracellular, encoded by SLC15A1 or SLC15A2. Closed in the default model.
- H+ [extracellular] + Glutamyl-Glutamate [extracellular] → H+ [cytosol] + Glutamyl-Glutamate [cytosol]. Transport of GluGlu, Extracellular, encoded by SLC15A1 or SLC15A2. Closed in the default model.
- H+ [extracellular] + Glutamyl-Isoleucyl-Lysine [extracellular] → H+ [cytosol] + Glutamyl-Isoleucyl-Lysine [cytosol]. Transport of GluIleLys, Extracellular, encoded by SLC15A1 or SLC15A2. Closed in the default model.
- H+ [extracellular] + Glutamyl-Leucine [extracellular] → H+ [cytosol] + Glutamyl-Leucine [cytosol]. Transport of GluLeu, Extracellular, encoded by SLC15A1 or SLC15A2. Closed in the default model.
- H+ [extracellular] + Glutamyl-Methionine [extracellular] → H+ [cytosol] + Glutamyl-Methionine [cytosol]. Transport of GluMet, Extracellular, encoded by SLC15A1 or SLC15A2. Closed in the default model.
- H+ [extracellular] + Glutamyl-Methioninyl-Histidine [extracellular] → H+ [cytosol] + Glutamyl-Methioninyl-Histidine [cytosol]. Transport of GluMetHis, Extracellular, encoded by SLC15A1 or SLC15A2. Closed in the default model.
- H+ [extracellular] + Glutamyl-Threonine [extracellular] → H+ [cytosol] + Glutamyl-Threonine [cytosol]. Transport of GluThr, Extracellular, encoded by SLC15A1 or SLC15A2. Closed in the default model.
- H+ [extracellular] + Glutamyl-Threonyl-Lysine [extracellular] → H+ [cytosol] + Glutamyl-Threonyl-Lysine [cytosol]. Transport of GluThrLys, Extracellular, encoded by SLC15A1 or SLC15A2. Closed in the default model.
- H+ [extracellular] + Glutamyl-Tryptophanyl-Alanine [extracellular] → H+ [cytosol] + Glutamyl-Tryptophanyl-Alanine [cytosol]. Transport of GluTrpAla, Extracellular, encoded by SLC15A1 or SLC15A2. Closed in the default model.
- H+ [extracellular] + Glycyl-Histidyl-Asparagine [extracellular] → H+ [cytosol] + Glycyl-Histidyl-Asparagine [cytosol]. Transport of GlyHisAsn, Extracellular, encoded by SLC15A1 or SLC15A2. Closed in the default model.
- H+ [extracellular] + Glycyl-Histidyl-Lysine [extracellular] → H+ [cytosol] + Glycyl-Histidyl-Lysine [cytosol]. Transport of GlyHisLys, Extracellular, encoded by SLC15A1 or SLC15A2. Closed in the default model.
- H+ [extracellular] + Glycyl-Lysyl-Cysteine [extracellular] → H+ [cytosol] + Glycyl-Lysyl-Cysteine [cytosol]. Transport of GlyLysCys, Extracellular, encoded by SLC15A1 or SLC15A2. Closed in the default model.
- H+ [extracellular] + Glycyl-Lysyl-Phenylalanine [extracellular] → H+ [cytosol] + Glycyl-Lysyl-Phenylalanine [cytosol]. Transport of GlyLysPhe, Extracellular, encoded by SLC15A1 or SLC15A2. Closed in the default model.
- H+ [extracellular] + Glycyl-Tyrosyl-Lysine [extracellular] → H+ [cytosol] + Glycyl-Tyrosyl-Lysine [cytosol]. Transport of GlytyrLys, Extracellular, encoded by SLC15A1 or SLC15A2. Closed in the default model.
- H+ [extracellular] + Glycyl-Valyl-Histidine [extracellular] → H+ [cytosol] + Glycyl-Valyl-Histidine [cytosol]. Transport of GlyValHis, Extracellular, encoded by SLC15A1 or SLC15A2. Closed in the default model.
- H+ [extracellular] + Histidyl-Arginyl-Cysteine [extracellular] → H+ [cytosol] + Histidyl-Arginyl-Cysteine [cytosol]. Transport of HisArgCys, Extracellular, encoded by SLC15A1 or SLC15A2. Closed in the default model.
- H+ [extracellular] + Histidyl-Arginyl-Serine [extracellular] → H+ [cytosol] + Histidyl-Arginyl-Serine [cytosol]. Transport of HisArgSer, Extracellular, encoded by SLC15A1 or SLC15A2. Closed in the default model.
- H+ [extracellular] + Histidyl-Aspartate [extracellular] → H+ [cytosol] + Histidyl-Aspartate [cytosol]. Transport of HisAsp, Extracellular, encoded by SLC15A1 or SLC15A2. Closed in the default model.
- H+ [extracellular] + Histidyl-Cystyl-Cysteine [extracellular] → H+ [cytosol] + Histidyl-Cystyl-Cysteine [cytosol]. Transport of HisCysCys, Extracellular, encoded by SLC15A1 or SLC15A2. Closed in the default model.
- H+ [extracellular] + Histidyl-Glutaminyl-Alanine [extracellular] → H+ [cytosol] + Histidyl-Glutaminyl-Alanine [cytosol]. Transport of HisGlnAla, Extracellular, encoded by SLC15A1 or SLC15A2. Closed in the default model.
- H+ [extracellular] + Histidyl-Glutamate [extracellular] → H+ [cytosol] + Histidyl-Glutamate [cytosol]. Transport of HisGlu, Extracellular, encoded by SLC15A1 or SLC15A2. Closed in the default model.
- H+ [extracellular] + Histidyl-Glutamyl-Glutamine [extracellular] → H+ [cytosol] + Histidyl-Glutamyl-Glutamine [cytosol]. Transport of HisGluGln, Extracellular, encoded by SLC15A1 or SLC15A2. Closed in the default model.
- H+ [extracellular] + Histidyl-Lysyl-Lysine [extracellular] → H+ [cytosol] + Histidyl-Lysyl-Lysine [cytosol]. Transport of HisGlyLys, Extracellular, encoded by SLC15A1 or SLC15A2. Closed in the default model.
- H+ [extracellular] + Histidyl-Histidyl-Lysine [extracellular] → H+ [cytosol] + Histidyl-Histidyl-Lysine [cytosol]. Transport of HisHisLys, Extracellular, encoded by SLC15A1 or SLC15A2. Closed in the default model.
- H+ [extracellular] + Histidyl-Lysyl-Alanine [extracellular] → H+ [cytosol] + Histidyl-Lysyl-Alanine [cytosol]. Transport of HisLysAla, Extracellular, encoded by SLC15A1 or SLC15A2. Closed in the default model.
- H+ [extracellular] + Histidyl-Lysyl-Glutamate [extracellular] → H+ [cytosol] + Histidyl-Lysyl-Glutamate [cytosol]. Transport of HisLysGlu, Extracellular, encoded by SLC15A1 or SLC15A2. Closed in the default model.
- H+ [extracellular] + Histidyl-Lysyl-Isoleucine [extracellular] → H+ [cytosol] + Histidyl-Lysyl-Isoleucine [cytosol]. Transport of HisLysIle, Extracellular, encoded by SLC15A1 or SLC15A2. Closed in the default model.
- H+ [extracellular] + Histidyl-Lysyl-Threonine [extracellular] → H+ [cytosol] + Histidyl-Lysyl-Threonine [cytosol]. Transport of HisLysThr, Extracellular, encoded by SLC15A1 or SLC15A2. Closed in the default model.
- H+ [extracellular] + Histidyl-Lysyl-Valine [extracellular] → H+ [cytosol] + Histidyl-Lysyl-Valine [cytosol]. Transport of HisLysVal, Extracellular, encoded by SLC15A1 or SLC15A2. Closed in the default model.
- H+ [extracellular] + Histidyl-Methionine [extracellular] → H+ [cytosol] + Histidyl-Methionine [cytosol]. Transport of HisMet, Extracellular, encoded by SLC15A1 or SLC15A2. Closed in the default model.
- H+ [extracellular] + Histidyl-Methionyl-Glutamine [extracellular] → H+ [cytosol] + Histidyl-Methionyl-Glutamine [cytosol]. Transport of HisMetGln, Extracellular, encoded by SLC15A1 or SLC15A2. Closed in the default model.
- H+ [extracellular] + Histidyl-Phenylalanyl-Arginine [extracellular] → H+ [cytosol] + Histidyl-Phenylalanyl-Arginine [cytosol]. Transport of HisPheArg, Extracellular, encoded by SLC15A1 or SLC15A2. Closed in the default model.
- H+ [extracellular] + Histidyl-Prolyl-Lysine [extracellular] → H+ [cytosol] + Histidyl-Prolyl-Lysine [cytosol]. Transport of HisProLys, Extracellular, encoded by SLC15A1 or SLC15A2. Closed in the default model.
- H+ [extracellular] + Histidyl-Tryptophanyl-Histidine [extracellular] → H+ [cytosol] + Histidyl-Tryptophanyl-Histidine [cytosol]. Transport of HisTrpHis, Extracellular, encoded by SLC15A1 or SLC15A2. Closed in the default model.
- H+ [extracellular] + Isoleucyl-Arginyl-Isoleucine [extracellular] → H+ [cytosol] + Isoleucyl-Arginyl-Isoleucine [cytosol]. Transport of IleArgIle, Extracellular, encoded by SLC15A1 or SLC15A2. Closed in the default model.
- H+ [extracellular] + Isoleucyl-Asparaginyl-Histidine [extracellular] → H+ [cytosol] + Isoleucyl-Asparaginyl-Histidine [cytosol]. Transport of IleAsnHis, Extracellular, encoded by SLC15A1 or SLC15A2. Closed in the default model.
- H+ [extracellular] + Isolecyl-Aspartate [extracellular] → H+ [cytosol] + Isolecyl-Aspartate [cytosol]. Transport of IleAsp, Extracellular, encoded by SLC15A1 or SLC15A2. Closed in the default model.
- H+ [extracellular] + Isolecyl-Glutaminyl-Glutamate [extracellular] → H+ [cytosol] + Isolecyl-Glutaminyl-Glutamate [cytosol]. Transport of IleGlnGlu, Extracellular, encoded by SLC15A1 or SLC15A2. Closed in the default model.
- H+ [extracellular] + Isolecyl-Glycyl-Arginine [extracellular] → H+ [cytosol] + Isolecyl-Glycyl-Arginine [cytosol]. Transport of IleGlyArg, Extracellular, encoded by SLC15A1 or SLC15A2. Closed in the default model.
- H+ [extracellular] + Isolecyl-Prolyl-Lysine [extracellular] → H+ [cytosol] + Isolecyl-Prolyl-Lysine [cytosol]. Transport of IleProLys, Extracellular, encoded by SLC15A1 or SLC15A2. Closed in the default model.
- H+ [extracellular] + Isolecyl-Seryl-Arginine [extracellular] → H+ [cytosol] + Isolecyl-Seryl-Arginine [cytosol]. Transport of IleSerArg, Extracellular, encoded by SLC15A1 or SLC15A2. Closed in the default model.
- H+ [extracellular] + Isolecyl-Tryptophanyl-Tyrosine [extracellular] → H+ [cytosol] + Isolecyl-Tryptophanyl-Tyrosine [cytosol]. Transport of IleTrptyr, Extracellular, encoded by SLC15A1 or SLC15A2. Closed in the default model.
- H+ [extracellular] + Leucyl-Alanyl-Arginine [extracellular] → H+ [cytosol] + Leucyl-Alanyl-Arginine [cytosol]. Transport of LeuAlaArg, Extracellular, encoded by SLC15A1 or SLC15A2. Closed in the default model.
- H+ [extracellular] + Leucyl-Asparaginyl-Aspartate [extracellular] → H+ [cytosol] + Leucyl-Asparaginyl-Aspartate [cytosol]. Transport of LeuAsnAsp, Extracellular, encoded by SLC15A1 or SLC15A2. Closed in the default model.
- H+ [extracellular] + Leucyl-Aspartyl-Lysine [extracellular] → H+ [cytosol] + Leucyl-Aspartyl-Lysine [cytosol]. Transport of LeuAspLys, Extracellular, encoded by SLC15A1 or SLC15A2. Closed in the default model.
- H+ [extracellular] + Leucyl-Leucyl-Tryptophan [extracellular] → H+ [cytosol] + Leucyl-Leucyl-Tryptophan [cytosol]. Transport of LeuLeuTrp, Extracellular, encoded by SLC15A1 or SLC15A2. Closed in the default model.
- H+ [extracellular] + Leucyl-Proline [extracellular] → H+ [cytosol] + Leucyl-Proline [cytosol]. Transport of LeuPro, Extracellular, encoded by SLC15A1 or SLC15A2. Closed in the default model.
- H+ [extracellular] + Leucyl-Prolyl-Arginine [extracellular] → H+ [cytosol] + Leucyl-Prolyl-Arginine [cytosol]. Transport of LeuProArg, Extracellular, encoded by SLC15A1 or SLC15A2. Closed in the default model.
- H+ [extracellular] + Leucyl-Seryl-Tryptophan [extracellular] → H+ [cytosol] + Leucyl-Seryl-Tryptophan [cytosol]. Transport of LeuSerTrp, Extracellular, encoded by SLC15A1 or SLC15A2. Closed in the default model.
- H+ [extracellular] + Leucyl-Tryptophan [extracellular] → H+ [cytosol] + Leucyl-Tryptophan [cytosol]. Transport of LeuTrp, Extracellular, encoded by SLC15A1 or SLC15A2. Closed in the default model.
- H+ [extracellular] + Leucyl-Tryptophanyl-Arginine [extracellular] → H+ [cytosol] + Leucyl-Tryptophanyl-Arginine [cytosol]. Transport of LeuTrpArg, Extracellular, encoded by SLC15A1 or SLC15A2. Closed in the default model.
- H+ [extracellular] + Leucyl-Tyrosyl-Tyrosine [extracellular] → H+ [cytosol] + Leucyl-Tyrosyl-Tyrosine [cytosol]. Transport of Leutyrtyr, Extracellular, encoded by SLC15A1 or SLC15A2. Closed in the default model.
- H+ [extracellular] + Leucyl-Valine [extracellular] → H+ [cytosol] + Leucyl-Valine [cytosol]. Transport of LeuVal, Extracellular, encoded by SLC15A1 or SLC15A2. Closed in the default model.
- H+ [extracellular] + Lysyl-Arginyl-Leucine [extracellular] → H+ [cytosol] + Lysyl-Arginyl-Leucine [cytosol]. Transport of LysArgLeu, Extracellular, encoded by SLC15A1 or SLC15A2. Closed in the default model.
- H+ [extracellular] + Lysyl-Cysteinyl-Histidine [extracellular] → H+ [cytosol] + Lysyl-Cysteinyl-Histidine [cytosol]. Transport of LysCysHis, Extracellular, encoded by SLC15A1 or SLC15A2. Closed in the default model.
- H+ [extracellular] + Lysyl-Glutaminyl-Phenylalanine [extracellular] → H+ [cytosol] + Lysyl-Glutaminyl-Phenylalanine [cytosol]. Transport of LysGlnPhe, Extracellular, encoded by SLC15A1 or SLC15A2. Closed in the default model.
- H+ [extracellular] + Lysyl-Glutamyl-Glutamate [extracellular] → H+ [cytosol] + Lysyl-Glutamyl-Glutamate [cytosol]. Transport of LysGluGlu, Extracellular, encoded by SLC15A1 or SLC15A2. Closed in the default model.
- H+ [extracellular] + Lysyl-Lysyl-Lysine [extracellular] → H+ [cytosol] + Lysyl-Lysyl-Lysine [cytosol]. Transport of LysLysLys, Extracellular, encoded by SLC15A1 or SLC15A2. Closed in the default model.
- H+ [extracellular] + Lysyl-Phenylalanyl-Isoleucine [extracellular] → H+ [cytosol] + Lysyl-Phenylalanyl-Isoleucine [cytosol]. Transport of LysPheIle, Extracellular, encoded by SLC15A1 or SLC15A2. Closed in the default model.
- H+ [extracellular] + Lysyl-Tryptophanyl-Arginine [extracellular] → H+ [cytosol] + Lysyl-Tryptophanyl-Arginine [cytosol]. Transport of LysTrpArg, Extracellular, encoded by SLC15A1 or SLC15A2. Closed in the default model.
- H+ [extracellular] + Lysyl-Tyrosyl-Isoleucine [extracellular] → H+ [cytosol] + Lysyl-Tyrosyl-Isoleucine [cytosol]. Transport of LystyrIle, Extracellular, encoded by SLC15A1 or SLC15A2. Closed in the default model.
- H+ [extracellular] + Lysyl-Valyl-Phenylalanine [extracellular] → H+ [cytosol] + Lysyl-Valyl-Phenylalanine [cytosol]. Transport of LysValPhe, Extracellular, encoded by SLC15A1 or SLC15A2. Closed in the default model.
- H+ [extracellular] + Lysyl-Valyl-Tryptophan [extracellular] → H+ [cytosol] + Lysyl-Valyl-Tryptophan [cytosol]. Transport of LysValTrp, Extracellular, encoded by SLC15A1 or SLC15A2. Closed in the default model.
- H+ [extracellular] + Methionyl-Arginyl-Leucine [extracellular] → H+ [cytosol] + Methionyl-Arginyl-Leucine [cytosol]. Transport of MetArgLeu, Extracellular, encoded by SLC15A1 or SLC15A2. Closed in the default model.
- H+ [extracellular] + Methionyl-Asparaginyl-Tyrosine [extracellular] → H+ [cytosol] + Methionyl-Asparaginyl-Tyrosine [cytosol]. Transport of MetAsntyr, Extracellular, encoded by SLC15A1 or SLC15A2. Closed in the default model.
- H+ [extracellular] + Methionyl-Glutaminyl-Tyrosine [extracellular] → H+ [cytosol] + Methionyl-Glutaminyl-Tyrosine [cytosol]. Transport of MetGlntyr, Extracellular, encoded by SLC15A1 or SLC15A2. Closed in the default model.
- H+ [extracellular] + Methionyl-Glycyl-Arginine [extracellular] → H+ [cytosol] + Methionyl-Glycyl-Arginine [cytosol]. Transport of MetGlyArg, Extracellular, encoded by SLC15A1 or SLC15A2. Closed in the default model.
- H+ [extracellular] + Methionyl-Histidyl-Lysine [extracellular] → H+ [cytosol] + Methionyl-Histidyl-Lysine [cytosol]. Transport of MetHisLys, Extracellular, encoded by SLC15A1 or SLC15A2. Closed in the default model.
- H+ [extracellular] + Methionyl-Methionyl-Isoleucine [extracellular] → H+ [cytosol] + Methionyl-Methionyl-Isoleucine [cytosol]. Transport of MetMetIle, Extracellular, encoded by SLC15A1 or SLC15A2. Closed in the default model.
- H+ [extracellular] + Methionyl-Phenylalanyl-Arginine [extracellular] → H+ [cytosol] + Methionyl-Phenylalanyl-Arginine [cytosol]. Transport of MetPheArg, Extracellular, encoded by SLC15A1 or SLC15A2. Closed in the default model.
- H+ [extracellular] + Methionyl-Tryptophanyl-Phenylalanine [extracellular] → H+ [cytosol] + Methionyl-Tryptophanyl-Phenylalanine [cytosol]. Transport of MetTrpPhe, Extracellular, encoded by SLC15A1 or SLC15A2. Closed in the default model.
- H+ [extracellular] + Phenylalanyl-Asparaginyl-Methionine [extracellular] → H+ [cytosol] + Phenylalanyl-Asparaginyl-Methionine [cytosol]. Transport of PheAsnMet, Extracellular, encoded by SLC15A1 or SLC15A2. Closed in the default model.
- H+ [extracellular] + Phenylalanyl-Aspartate [extracellular] → H+ [cytosol] + Phenylalanyl-Aspartate [cytosol]. Transport of PheAsp, Extracellular, encoded by SLC15A1 or SLC15A2. Closed in the default model.
- H+ [extracellular] + Phenylalanyl-Glutaminyl-Phenylalanine [extracellular] → H+ [cytosol] + Phenylalanyl-Glutaminyl-Phenylalanine [cytosol]. Transport of PheGlnPhe, Extracellular, encoded by SLC15A1 or SLC15A2. Closed in the default model.
- H+ [extracellular] + Phenylalanyl-Leucine [extracellular] → H+ [cytosol] + Phenylalanyl-Leucine [cytosol]. Transport of PheLeu, Extracellular, encoded by SLC15A1 or SLC15A2. Closed in the default model.
- H+ [extracellular] + Phenylalanyl-Leucyl-Aspartate [extracellular] → H+ [cytosol] + Phenylalanyl-Leucyl-Aspartate [cytosol]. Transport of PheLeuAsp, Extracellular, encoded by SLC15A1 or SLC15A2. Closed in the default model.
- H+ [extracellular] + Phenylalanyl-Leucyl-Histidine [extracellular] → H+ [cytosol] + Phenylalanyl-Leucyl-Histidine [cytosol]. Transport of PheLeuHis, Extracellular, encoded by SLC15A1 or SLC15A2. Closed in the default model.
- H+ [extracellular] + Phenylalanyl-Lysyl-Alanine [extracellular] → H+ [cytosol] + Phenylalanyl-Lysyl-Alanine [cytosol]. Transport of PheLysAla, Extracellular, encoded by SLC15A1 or SLC15A2. Closed in the default model.
- H+ [extracellular] + Phenylalanyl-Lysyl-Proline [extracellular] → H+ [cytosol] + Phenylalanyl-Lysyl-Proline [cytosol]. Transport of PheLysPro, Extracellular, encoded by SLC15A1 or SLC15A2. Closed in the default model.
- H+ [extracellular] + Phenylalanyl-Phenylalanine [extracellular] → H+ [cytosol] + Phenylalanyl-Phenylalanine [cytosol]. Transport of PhePhe, Extracellular, encoded by SLC15A1 or SLC15A2. Closed in the default model.
- H+ [extracellular] + Phenylalanyl-Phenylalaninyl-Asparagine [extracellular] → H+ [cytosol] + Phenylalanyl-Phenylalaninyl-Asparagine [cytosol]. Transport of PhePheAsn, Extracellular, encoded by SLC15A1 or SLC15A2. Closed in the default model.
- H+ [extracellular] + Phenylalanyl-Phenylalaninyl-Threonine [extracellular] → H+ [cytosol] + Phenylalanyl-Phenylalaninyl-Threonine [cytosol]. Transport of PhePheThr, Extracellular, encoded by SLC15A1 or SLC15A2. Closed in the default model.
- H+ [extracellular] + Phenylalanyl-Prolyl-Arginine [extracellular] → H+ [cytosol] + Phenylalanyl-Prolyl-Arginine [cytosol]. Transport of PheProArg, Extracellular, encoded by SLC15A1 or SLC15A2. Closed in the default model.
- H+ [extracellular] + Phenylalanyl-Seryl-Tryptophan [extracellular] → H+ [cytosol] + Phenylalanyl-Seryl-Tryptophan [cytosol]. Transport of PheSerTrp, Extracellular, encoded by SLC15A1 or SLC15A2. Closed in the default model.
- H+ [extracellular] + Phenylalanyl-Threonyl-Lysine [extracellular] → H+ [cytosol] + Phenylalanyl-Threonyl-Lysine [cytosol]. Transport of PheThrLys, Extracellular, encoded by SLC15A1 or SLC15A2. Closed in the default model.
- H+ [extracellular] + Phenylalanyl-Tryptophanyl-Leucine [extracellular] → H+ [cytosol] + Phenylalanyl-Tryptophanyl-Leucine [cytosol]. Transport of PheTrpLeu, Extracellular, encoded by SLC15A1 or SLC15A2. Closed in the default model.
- H+ [extracellular] + Phenylalanyl-Tyrosine [extracellular] → H+ [cytosol] + Phenylalanyl-Tyrosine [cytosol]. Transport of Phetyr, Extracellular, encoded by SLC15A1 or SLC15A2. Closed in the default model.
- H+ [extracellular] + Phenylalanyl-Tyrosinyl-Glutamine [extracellular] → H+ [cytosol] + Phenylalanyl-Tyrosinyl-Glutamine [cytosol]. Transport of PhetyrGln, Extracellular, encoded by SLC15A1 or SLC15A2. Closed in the default model.
- H+ [extracellular] + Phenylalanyl-Tyrosinyl-Lysine [extracellular] → H+ [cytosol] + Phenylalanyl-Tyrosinyl-Lysine [cytosol]. Transport of PhetyrLys, Extracellular, encoded by SLC15A1 or SLC15A2. Closed in the default model.
- H+ [extracellular] + Prolyl-Arginyl-Aspartate [extracellular] → H+ [cytosol] + Prolyl-Arginyl-Aspartate [cytosol]. Transport of ProArgAsp, Extracellular, encoded by SLC15A1 or SLC15A2. Closed in the default model.
- H+ [extracellular] + Prolyl-Arginyl-Cysteine [extracellular] → H+ [cytosol] + Prolyl-Arginyl-Cysteine [cytosol]. Transport of ProArgCys, Extracellular, encoded by SLC15A1 or SLC15A2. Closed in the default model.
- H+ [extracellular] + Prolyl-Asparaginyl-Cysteine [extracellular] → H+ [cytosol] + Prolyl-Asparaginyl-Cysteine [cytosol]. Transport of ProAsnCys, Extracellular, encoded by SLC15A1 or SLC15A2. Closed in the default model.
- H+ [extracellular] + Prolyl-Cysteine [extracellular] → H+ [cytosol] + Prolyl-Cysteine [cytosol]. Transport of ProCys, Extracellular, encoded by SLC15A1 or SLC15A2. Closed in the default model.
- H+ [extracellular] + Prolyl-Glutaminyl-Proline [extracellular] → H+ [cytosol] + Prolyl-Glutaminyl-Proline [cytosol]. Transport of ProGlnPro, Extracellular, encoded by SLC15A1 or SLC15A2. Closed in the default model.
- H+ [extracellular] + Prolyl-Glutamatsyl-Lysine [extracellular] → H+ [cytosol] + Prolyl-Glutamatsyl-Lysine [cytosol]. Transport of ProGluLys, Extracellular, encoded by SLC15A1 or SLC15A2. Closed in the default model.
- H+ [extracellular] + Prolyl-Histidine [extracellular] → H+ [cytosol] + Prolyl-Histidine [cytosol]. Transport of ProHis, Extracellular, encoded by SLC15A1 or SLC15A2. Closed in the default model.
- H+ [extracellular] + Prolyl-Histidyl-Tyrosine [extracellular] → H+ [cytosol] + Prolyl-Histidyl-Tyrosine [cytosol]. Transport of ProHistyr, Extracellular, encoded by SLC15A1 or SLC15A2. Closed in the default model.
- H+ [extracellular] + Prolyl-Leucyl-Arginine [extracellular] → H+ [cytosol] + Prolyl-Leucyl-Arginine [cytosol]. Transport of ProLeuArg, Extracellular, encoded by SLC15A1 or SLC15A2. Closed in the default model.
- H+ [extracellular] + Prolyl-Lysyl-Proline [extracellular] → H+ [cytosol] + Prolyl-Lysyl-Proline [cytosol]. Transport of ProLysPro, Extracellular, encoded by SLC15A1 or SLC15A2. Closed in the default model.
- H+ [extracellular] + Prolyl-Phenylalanine [extracellular] → H+ [cytosol] + Prolyl-Phenylalanine [cytosol]. Transport of ProPhe, Extracellular, encoded by SLC15A1 or SLC15A2. Closed in the default model.
- H+ [extracellular] + Prolyl-Prolyl-Arginine [extracellular] → H+ [cytosol] + Prolyl-Prolyl-Arginine [cytosol]. Transport of ProProArg, Extracellular, encoded by SLC15A1 or SLC15A2. Closed in the default model.
- H+ [extracellular] + Prolyl-Prolyl-Proline [extracellular] → H+ [cytosol] + Prolyl-Prolyl-Proline [cytosol]. Transport of ProProPro, Extracellular, encoded by SLC15A1 or SLC15A2. Closed in the default model.
- H+ [extracellular] + Prolyl-Tryptophanyl-Lysine [extracellular] → H+ [cytosol] + Prolyl-Tryptophanyl-Lysine [cytosol]. Transport of ProTrpLys, Extracellular, encoded by SLC15A1 or SLC15A2. Closed in the default model.
- H+ [extracellular] + Prolyl-Tryptophanyl-Threonine [extracellular] → H+ [cytosol] + Prolyl-Tryptophanyl-Threonine [cytosol]. Transport of ProTrpThr, Extracellular, encoded by SLC15A1 or SLC15A2. Closed in the default model.
- H+ [extracellular] + Prolyl-Valyl-Glutamine [extracellular] → H+ [cytosol] + Prolyl-Valyl-Glutamine [cytosol]. Transport of ProValGln, Extracellular, encoded by SLC15A1 or SLC15A2. Closed in the default model.
- H+ [extracellular] + Seryl-Arginyl-Alanine [extracellular] → H+ [cytosol] + Seryl-Arginyl-Alanine [cytosol]. Transport of SerArgAla, Extracellular, encoded by SLC15A1 or SLC15A2. Closed in the default model.
- H+ [extracellular] + Seryl-Arginyl-Tryptophan [extracellular] → H+ [cytosol] + Seryl-Arginyl-Tryptophan [cytosol]. Transport of SerArgTrp, Extracellular, encoded by SLC15A1 or SLC15A2. Closed in the default model.
- H+ [extracellular] + Seryl-Cysteinyl-Arginine [extracellular] → H+ [cytosol] + Seryl-Cysteinyl-Arginine [cytosol]. Transport of SerCysArg, Extracellular, encoded by SLC15A1 or SLC15A2. Closed in the default model.
- H+ [extracellular] + Seryl-Glycyl-Glutamate [extracellular] → H+ [cytosol] + Seryl-Glycyl-Glutamate [cytosol]. Transport of SerGlyGlu, Extracellular, encoded by SLC15A1 or SLC15A2. Closed in the default model.
- H+ [extracellular] + Seryl-Lysyl-Histidine [extracellular] → H+ [cytosol] + Seryl-Lysyl-Histidine [cytosol]. Transport of SerLysHis, Extracellular, encoded by SLC15A1 or SLC15A2. Closed in the default model.
- H+ [extracellular] + Seryl-Phenylalanyl-Lysine [extracellular] → H+ [cytosol] + Seryl-Phenylalanyl-Lysine [cytosol]. Transport of SerPheLys, Extracellular, encoded by SLC15A1 or SLC15A2. Closed in the default model.
- H+ [extracellular] + Seryl-Tryptophanyl-Histidine [extracellular] → H+ [cytosol] + Seryl-Tryptophanyl-Histidine [cytosol]. Transport of SerTrpHis, Extracellular, encoded by SLC15A1 or SLC15A2. Closed in the default model.
- H+ [extracellular] + Threonyl-Arginyl-Tyrosine [extracellular] → H+ [cytosol] + Threonyl-Arginyl-Tyrosine [cytosol]. Transport of ThrArgtyr, Extracellular, encoded by SLC15A1 or SLC15A2. Closed in the default model.
- H+ [extracellular] + Threonyl-Asparaginyl-Tyrosine [extracellular] → H+ [cytosol] + Threonyl-Asparaginyl-Tyrosine [cytosol]. Transport of ThrAsntyr, Extracellular, encoded by SLC15A1 or SLC15A2. Closed in the default model.
- H+ [extracellular] + Threonyl-Glutaminyl-Glutamate [extracellular] → H+ [cytosol] + Threonyl-Glutaminyl-Glutamate [cytosol]. Transport of ThrGlnGlu, Extracellular, encoded by SLC15A1 or SLC15A2. Closed in the default model.
- H+ [extracellular] + Threonyl-Glutaminyl-Tyrosine [extracellular] → H+ [cytosol] + Threonyl-Glutaminyl-Tyrosine [cytosol]. Transport of ThrGlntyr, Extracellular, encoded by SLC15A1 or SLC15A2. Closed in the default model.
- H+ [extracellular] + Threonyl-Histidinyl-Histidine [extracellular] → H+ [cytosol] + Threonyl-Histidinyl-Histidine [cytosol]. Transport of ThrHisHis, Extracellular, encoded by SLC15A1 or SLC15A2. Closed in the default model.
- H+ [extracellular] + Threonyl-Isoleucyl-Arginine [extracellular] → H+ [cytosol] + Threonyl-Isoleucyl-Arginine [cytosol]. Transport of ThrIleArg, Extracellular, encoded by SLC15A1 or SLC15A2. Closed in the default model.
- H+ [extracellular] + Threonyl-Methionyl-Arginine [extracellular] → H+ [cytosol] + Threonyl-Methionyl-Arginine [cytosol]. Transport of ThrMetArg, Extracellular, encoded by SLC15A1 or SLC15A2. Closed in the default model.
- H+ [extracellular] + Threonyl-Phenylalanyl-Arginine [extracellular] → H+ [cytosol] + Threonyl-Phenylalanyl-Arginine [cytosol]. Transport of ThrPheArg, Extracellular, encoded by SLC15A1 or SLC15A2. Closed in the default model.
- H+ [extracellular] + Threonyl-Seryl-Arginine [extracellular] → H+ [cytosol] + Threonyl-Seryl-Arginine [cytosol]. Transport of ThrSerArg, Extracellular, encoded by SLC15A1 or SLC15A2. Closed in the default model.
- H+ [extracellular] + Threonyl-Threonyl-Arginine [extracellular] → H+ [cytosol] + Threonyl-Threonyl-Arginine [cytosol]. Transport of ThrThrArg, Extracellular, encoded by SLC15A1 or SLC15A2. Closed in the default model.
- H+ [extracellular] + Threonyl-Tyrosyl-Methionine [extracellular] → H+ [cytosol] + Threonyl-Tyrosyl-Methionine [cytosol]. Transport of ThrtyrMet, Extracellular, encoded by SLC15A1 or SLC15A2. Closed in the default model.
- H+ [extracellular] + Tryptophanyl-Alanyl-Proline [extracellular] → H+ [cytosol] + Tryptophanyl-Alanyl-Proline [cytosol]. Transport of TrpAlaPro, Extracellular, encoded by SLC15A1 or SLC15A2. Closed in the default model.
- H+ [extracellular] + Tryptophanyl-Arginyl-Alanine [extracellular] → H+ [cytosol] + Tryptophanyl-Arginyl-Alanine [cytosol]. Transport of TrpArgAla, Extracellular, encoded by SLC15A1 or SLC15A2. Closed in the default model.
- H+ [extracellular] + Tryptophanyl-Aspartyl-Aspartate [extracellular] → H+ [cytosol] + Tryptophanyl-Aspartyl-Aspartate [cytosol]. Transport of TrpAspAsp, Extracellular, encoded by SLC15A1 or SLC15A2. Closed in the default model.
- H+ [extracellular] + Tryptophanyl-Glutaminyl-Glutamine [extracellular] → H+ [cytosol] + Tryptophanyl-Glutaminyl-Glutamine [cytosol]. Transport of TrpGlnGln, Extracellular, encoded by SLC15A1 or SLC15A2. Closed in the default model.
- H+ [extracellular] + Tryptophanyl-Glutamyl-Glycine [extracellular] → H+ [cytosol] + Tryptophanyl-Glutamyl-Glycine [cytosol]. Transport of TrpGluGly, Extracellular, encoded by SLC15A1 or SLC15A2. Closed in the default model.
- H+ [extracellular] + Tryptophanyl-Glutamyl-Leucine [extracellular] → H+ [cytosol] + Tryptophanyl-Glutamyl-Leucine [cytosol]. Transport of TrpGluLeu, Extracellular, encoded by SLC15A1 or SLC15A2. Closed in the default model.